One subsystem of Gut microbiome atlas model msp_1035, a genome-scale metabolic model of Mobilibacterium timonense (metagenomic species pangenome msp_1035): 8 reactions.
The model file names no subsystems; reactions are grouped by the subsystem or pathway that their identifiers have in BiGG, VMH, KEGG or MetaCyc, so a group may be only a fragment of its pathway.

1. sn-Glycero-3-phosphocholine glycerophosphohydrolase, EC 3.1.4.2, 3.1.4.46
   H2O + Glycerophosphocholine -> Glycerol-3-phosphate + Choline  (cytosol)

2. sn-Glycerol-3-phosphate:(acceptor) 2-oxidoreductase, EC 1.1.99.5
   FAD + Glycerol-3-phosphate <-> Glycerone-phosphate + FADH2  (cytosol)

3. sn-Glycerol-3-phosphate:NAD+ 2-oxidoreductase, EC 1.1.1.8, 1.1.1.94, 1.1.1.261
   NADH + H+ + Glycerone-phosphate -> NAD + Glycerol-3-phosphate  (cytosol)

4. CDPdiacylglycerol:sn-glycerol-3-phosphate 3-phosphatidyltransferase, EC 2.7.8.5
   Glycerol-3-phosphate + CDP-diacylglycerol -> CMP + Phosphatidylglycerophosphate  (cytosol)

5. sn-Glycero-3-phosphoethanolamine glycerophosphohydrolase, EC 3.1.4.2, 3.1.4.46
   H2O + Glycerophosphoethanolamine -> Glycerol-3-phosphate + Aminoethanol  (cytosol)

6. CTP:phosphatidate cytidyltransferase, EC 2.7.7.41
   CTP + 1,2-diacyl-sn-glycerol 3-phosphate <-> PPi + CDP-diacylglycerol  (cytosol)

7. rxn06081, EC 2.7.8.-
   CDP-diacylglycerol + Phosphatidylglycerol -> CMP + Cardiolipin  (cytosol)

8. cardiolipin synthase, EC 2.7.8.-
   2 Phosphatidylglycerol <-> Glycerol + Cardiolipin  (cytosol)

Subsystem: Glycerophospholipid metabolism